109790.33 (emmamglass/ProbioticsAndWomensHealth): Propanoate metabolism
Organism: Lactobacillus jensenii
3 reactions and 4 genes.
The model file names no subsystems; reactions are grouped by the subsystem or pathway that their identifiers have in BiGG, VMH, KEGG or MetaCyc, so a group may be only a fragment of its pathway.
The model names genes by KEGG entries, such as lje:BUE77_03510. These are probably homologs, not this organism's own genes.

reaction | equation | compartment | EC | gene rule | PMID
rxn28091_c: ATP:propanoate phosphotransferase | Propionate + ATP <-> Propionyl phosphate + ADP | cytosol | 2.7.2.1, 2.7.2.15 | lje:BUE77_03510 or achr:C2U31_11105 | -
rxn28107_c: PTAALT-RXN | Propionyl-CoA + Phosphate <-> CoA + Propionyl phosphate | cytosol | 2.3.1.-, 2.3.1.222, 2.3.1.8 | lje:BUE77_03335 | -
rxn00741_c: 2-Hydroxybutyrate:NAD+ oxidoreductase | 2-Hydroxybutyrate + NAD <-> 2-Oxobutyrate + NADH + H+ | cytosol | 1.1.1.27 | lje:BUE77_04200 | -

Genes: lje:BUE77_03510, achr:C2U31_11105, lje:BUE77_03335, lje:BUE77_04200